One subsystem of AGORA 1.03 Streptococcus lutetiensis 033, a genome-scale metabolic model of Streptococcus lutetiensis 033: 155 reactions and 98 genes.

1. meso-2,6-Diaminoheptanedioate transport via proton symport, reversible
   meso-2,6-Diaminoheptanedioate [extracellular space] + H+ [extracellular space] <=> meso-2,6-Diaminoheptanedioate [cytosol] + H+ [cytosol]

2. 2-Demethylmenaquinone 8 uptake via ABC transporter
   2-Demethylmenaquinone 8 [extracellular space] + ATP [cytosol] + H2O [cytosol] => 2-Demethylmenaquinone 8 [cytosol] + ADP [cytosol] + H+ [cytosol] + phosphate [cytosol]

3. 2-Oxobutanoate transport via proton symport, reversible
   2-Oxobutanoate [extracellular space] + H+ [extracellular space] <=> 2-Oxobutanoate [cytosol] + H+ [cytosol]

4. L-Dopa transport in via proton symport
   L-dopa [extracellular space] + H+ [extracellular space] => L-dopa [cytosol] + H+ [cytosol]

5. 4-aminobenzoic acid transport via proton symport
   4-Aminobenzoate [extracellular space] + H+ [extracellular space] => 4-Aminobenzoate [cytosol] + H+ [cytosol]

6. L-Dopa transport in via proton symport
   5-hydroxy-L-tryptophan [extracellular space] + H+ [extracellular space] => 5-hydroxy-L-tryptophan [cytosol] + H+ [cytosol]

7. Acetaldehyde Reversible Transport
   acetaldehyde [extracellular space] <=> acetaldehyde [cytosol]

8. N-Acetyl-D-glucosamine transport via PEP:Pyr PTS
   N-acetyl-D-glucosamine [extracellular space] + Phosphoenolpyruvate [cytosol] => N-acetyl-D-glucosamine 6-phosphate(2-) [cytosol] + pyruvate [cytosol]
   Genes: unknown genes and g.206799.CDS.208 and g.206799.CDS.354

9. R acetoin diffusion
   (R)-Acetoin [extracellular space] <=> (R)-Acetoin [cytosol]

10. Acetate Reversible Transport via Proton Symport
   acetate [extracellular space] + H+ [extracellular space] <=> acetate [cytosol] + H+ [cytosol]

11. adenine transport in via proton symport, reversible
   Adenine [extracellular space] + H+ [extracellular space] <=> Adenine [cytosol] + H+ [cytosol]

12. Adenosine Transport Cnt3
   Adenosine [extracellular space] + H+ [extracellular space] <=> Adenosine [cytosol] + H+ [cytosol]

13. L-alanyl-L-aspartate transport via ABC system
   L-alanyl-L-aspartate [extracellular space] + ATP [cytosol] + H2O [cytosol] => ADP [cytosol] + L-alanyl-L-aspartate [cytosol] + H+ [cytosol] + phosphate [cytosol]
   Genes: g.206799.CDS.120 or g.206799.CDS.385 or g.206799.CDS.29 or (g.206799.CDS.1004 or g.206799.CDS.586 or g.206799.CDS.1361)

14. L-alanyl-L-glutamine transport via ABC system
   L-alanyl-L-glutamine [extracellular space] + ATP [cytosol] + H2O [cytosol] => ADP [cytosol] + L-alanyl-L-glutamine [cytosol] + H+ [cytosol] + phosphate [cytosol]
   Genes: g.206799.CDS.120 or g.206799.CDS.385 or g.206799.CDS.29 or (g.206799.CDS.586 or g.206799.CDS.1004 or g.206799.CDS.1361)

15. L-alanyl-L-glutamate transport via ABC system
   L-alanyl-L-glutamate [extracellular space] + ATP [cytosol] + H2O [cytosol] => ADP [cytosol] + L-alanyl-L-glutamate [cytosol] + H+ [cytosol] + phosphate [cytosol]
   Genes: g.206799.CDS.120 or g.206799.CDS.385 or g.206799.CDS.29 or (g.206799.CDS.1004 or g.206799.CDS.586 or g.206799.CDS.1361)

16. L-alanylglycine transport via ABC system
   L-alanylglycine [extracellular space] + ATP [cytosol] + H2O [cytosol] => ADP [cytosol] + L-alanylglycine [cytosol] + H+ [cytosol] + phosphate [cytosol]
   Genes: g.206799.CDS.120 or g.206799.CDS.385 or g.206799.CDS.29 or (g.206799.CDS.1004 or g.206799.CDS.586 or g.206799.CDS.1361)

17. L-alanyl-L-histidine transport via ABC system
   L-alanyl-L-histidine [extracellular space] + ATP [cytosol] + H2O [cytosol] => ADP [cytosol] + L-alanyl-L-histidine [cytosol] + H+ [cytosol] + phosphate [cytosol]
   Genes: g.206799.CDS.120 or g.206799.CDS.385 or g.206799.CDS.29 or (g.206799.CDS.586 or g.206799.CDS.1004 or g.206799.CDS.1361)

18. L-alanyl-L-leucine transport via ABC system
   L-alanyl-L-leucine [extracellular space] + ATP [cytosol] + H2O [cytosol] => ADP [cytosol] + L-alanyl-L-leucine [cytosol] + H+ [cytosol] + phosphate [cytosol]
   Genes: g.206799.CDS.120 or g.206799.CDS.385 or g.206799.CDS.29 or (g.206799.CDS.1004 or g.206799.CDS.586 or g.206799.CDS.1361)

19. L-alanyl-L-threonine transport via ABC system
   L-alanyl-L-threonine [extracellular space] + ATP [cytosol] + H2O [cytosol] => ADP [cytosol] + L-alanyl-L-threonine [cytosol] + H+ [cytosol] + phosphate [cytosol]
   Genes: g.206799.CDS.120 or g.206799.CDS.385 or g.206799.CDS.29 or (g.206799.CDS.1361 or g.206799.CDS.1004 or g.206799.CDS.586)

20. L-Alanine Reversible Transport via Proton Symport
   L-alanine [extracellular space] + H+ [extracellular space] <=> L-alanine [cytosol] + H+ [cytosol]

21. arbutin transport via PEP:Pyr PTS
   Arbutin [extracellular space] + Phosphoenolpyruvate [cytosol] => Arbutin 6-phosphate [cytosol] + pyruvate [cytosol]
   Genes: (g.206799.CDS.1862 or g.206799.CDS.1605 or g.206799.CDS.1730 or g.206799.CDS.1494) and (g.206799.CDS.1862 or g.206799.CDS.1730 or g.206799.CDS.1605 or g.206799.CDS.1494) and (g.206799.CDS.1862 or g.206799.CDS.1494 or g.206799.CDS.1605 or g.206799.CDS.1730) and g.206799.CDS.354 and g.206799.CDS.208

22. L-arabinose transport via ABC system, EC 3.6.3.17
   L-arabinose [extracellular space] + ATP [cytosol] + H2O [cytosol] => ADP [cytosol] + L-arabinose [cytosol] + H+ [cytosol] + phosphate [cytosol]
   Genes: ((g.206799.CDS.733 or g.206799.CDS.727) and (g.206799.CDS.628 or g.206799.CDS.911) and (g.206799.CDS.589 or g.206799.CDS.406)) or (g.206799.CDS.573 or g.206799.CDS.149)

23. L arginine transport in via proton symport
   L-argininium(1+) [extracellular space] + H+ [extracellular space] => L-argininium(1+) [cytosol] + H+ [cytosol]
   Genes: g.206799.CDS.1558 or g.206799.CDS.1712

24. L-asparagine reversible transport via proton symport
   L-asparagine [extracellular space] + H+ [extracellular space] <=> L-asparagine [cytosol] + H+ [cytosol]

25. L-aspartate reversible transport via proton symport
   L-aspartate(1-) [extracellular space] + H+ [extracellular space] <=> L-aspartate(1-) [cytosol] + H+ [cytosol]

26. Biotin transport via ABC system
   ATP [cytosol] + Biotin [extracellular space] + H2O [cytosol] => ADP [cytosol] + Biotin [cytosol] + H+ [cytosol] + phosphate [cytosol]
   Genes: g.206799.CDS.1359

27. Calcium transport via proton antiport, irreversible
   calcium(2+) [extracellular space] + H+ [cytosol] => calcium(2+) [cytosol] + H+ [extracellular space]
   Genes: unknown gene

28. cadmium transport out via ABC system, EC 3.6.3.3, 3.6.3.46
   ATP [cytosol] + Cadmium [cytosol] + H2O [cytosol] => ADP [cytosol] + Cadmium [extracellular space] + H+ [cytosol] + phosphate [cytosol]
   Genes: g.206799.CDS.637 or g.206799.CDS.1473

29. cellobiose transport via PEPPyr PTS
   cellobiose [extracellular space] + Phosphoenolpyruvate [cytosol] => 6-Phospho-beta-D-glucosyl-(1,4)-D-glucose [cytosol] + pyruvate [cytosol]
   Genes: ((g.206799.CDS.487 or g.206799.CDS.1902) and (g.206799.CDS.684 or g.206799.CDS.1107)) or (g.206799.CDS.1441 or g.206799.CDS.855)

30. L-cysteinylglycine transport via ABC system
   ATP [cytosol] + L-cysteinylglycine [extracellular space] + H2O [cytosol] => ADP [cytosol] + L-cysteinylglycine [cytosol] + H+ [cytosol] + phosphate [cytosol]
   Genes: g.206799.CDS.120 or g.206799.CDS.385 or g.206799.CDS.29 or (g.206799.CDS.1361 or g.206799.CDS.586 or g.206799.CDS.1004)

31. CO2 Transporter via Diffusion
   CO2 [extracellular space] <=> CO2 [cytosol]
   Genes: unknown gene

32. cobalt transport in/out via permease (no H+)
   Co2+ [cytosol] <=> Co2+ [extracellular space]
   Genes: g.206799.CDS.1774

33. cytosine transport in via proton symport
   cytosine [extracellular space] + H+ [extracellular space] => cytosine [cytosol] + H+ [cytosol]

34. L-cysteine transport via ABC system, EC 3.6.3.21
   ATP [cytosol] + L-cysteine [extracellular space] + H2O [cytosol] => ADP [cytosol] + L-cysteine [cytosol] + H+ [cytosol] + phosphate [cytosol]
   Genes: g.206799.CDS.1554 or g.206799.CDS.211

35. Cytidine Transport in via Proton Symport, Reversible
   Cytidine [extracellular space] + H+ [extracellular space] <=> Cytidine [cytosol] + H+ [cytosol]

36. diacetyl transport out via proton antiport
   Diacetyl [cytosol] + H+ [extracellular space] => Diacetyl [extracellular space] + H+ [cytosol]

37. deoxyadenosine transport in via proton symport reversible
   2-deoxyadenosine [extracellular space] + H+ [extracellular space] <=> 2-deoxyadenosine [cytosol] + H+ [cytosol]

38. Deoxyguanosine transport via proton symport reversible
   Deoxyguanosine [extracellular space] + H+ [extracellular space] <=> Deoxyguanosine [cytosol] + H+ [cytosol]

39. Dopamine transport out via proton symport
   dopaminium(1+) [cytosol] + H+ [cytosol] => dopaminium(1+) [extracellular space] + H+ [extracellular space]

40. Ethanol Reversible Transport
   ethanol [extracellular space] <=> ethanol [cytosol]

41. iron (II) transport via ABC system
   ATP [cytosol] + Fe2+ [extracellular space] + H2O [cytosol] => ADP [cytosol] + Fe2+ [cytosol] + H+ [cytosol] + phosphate [cytosol]
   Genes: g.206799.CDS.202

42. Fe2 NAD oxidoreductase
   2 Fe2+ + H+ + NAD+ <=> 2 Fe3+ + NADH  (cytosol)
   Genes: g.206799.CDS.99

43. iron (III) transport via ABC system, EC 3.6.3.30
   ATP [cytosol] + Fe3+ [extracellular space] + H2O [cytosol] => ADP [cytosol] + Fe3+ [cytosol] + H+ [cytosol] + phosphate [cytosol]
   Genes: unknown gene

44. formate transport in via proton symport
   Formate [extracellular space] + H+ [extracellular space] <=> Formate [cytosol] + H+ [cytosol]

45. D-fructose transport via PEP:Pyr PTS
   D-Fructose [extracellular space] + Phosphoenolpyruvate [cytosol] => D-Fructose 1-phosphate [cytosol] + pyruvate [cytosol]
   Genes: g.206799.CDS.1874 and g.206799.CDS.354 and g.206799.CDS.1874 and g.206799.CDS.208 and g.206799.CDS.1874

46. Galactitol transport via PEP:Pyr PTS
   galactitol [extracellular space] + Phosphoenolpyruvate [cytosol] => Galactitol 1-phosphate [cytosol] + pyruvate [cytosol]
   Genes: g.206799.CDS.208 and unknown gene and g.206799.CDS.354 and unknown genes

47. D-galactose transport via ABC system, EC 3.6.3.17
   ATP [cytosol] + D-Galactose [extracellular space] + H2O [cytosol] => ADP [cytosol] + D-Galactose [cytosol] + H+ [cytosol] + phosphate [cytosol]

48. D-glucosamine transport via PEP:Pyr PTS
   D-Glucosamine [extracellular space] + Phosphoenolpyruvate [cytosol] => D-Glucosamine 6-phosphate [cytosol] + pyruvate [cytosol]
   Genes: g.206799.CDS.208 and g.206799.CDS.354

49. Glycoaldehydye reversible transport
   glycolaldehyde [extracellular space] <=> glycolaldehyde [cytosol]

50. D-glucose transport via ABC system, EC 3.6.3.17
   ATP [cytosol] + D-glucose [extracellular space] + H2O [cytosol] => ADP [cytosol] + D-glucose [cytosol] + H+ [cytosol] + phosphate [cytosol]
   Genes: ((g.206799.CDS.911 or g.206799.CDS.628) and (g.206799.CDS.589 or g.206799.CDS.406) and (g.206799.CDS.727 or g.206799.CDS.733)) or (g.206799.CDS.149 or g.206799.CDS.573)

51. D-glucose transport via PEP:Pyr PTS
   D-glucose [extracellular space] + Phosphoenolpyruvate [cytosol] => D-Glucose 6-phosphate [cytosol] + pyruvate [cytosol]
   Genes: unknown genes and g.206799.CDS.208 and g.206799.CDS.354 and unknown gene) or (g.206799.CDS.160 and g.206799.CDS.160)

52. L-glutamine transport via ABC system, EC 3.6.3.21
   ATP [cytosol] + L-glutamine [extracellular space] + H2O [cytosol] => ADP [cytosol] + L-glutamine [cytosol] + H+ [cytosol] + phosphate [cytosol]
   Genes: unknown gene and g.206799.CDS.1022 and unknown gene

53. L-glutamine reversible transport via proton symport
   L-glutamine [extracellular space] + H+ [extracellular space] <=> L-glutamine [cytosol] + H+ [cytosol]

54. L-glutamate transport via proton symport, reversible
   L-glutamate(1-) [extracellular space] + H+ [extracellular space] <=> L-glutamate(1-) [cytosol] + H+ [cytosol]

55. Glycyl-L-asparagine transport via ABC system
   ATP [cytosol] + Glycyl-L-asparagine [extracellular space] + H2O [cytosol] => ADP [cytosol] + Glycyl-L-asparagine [cytosol] + H+ [cytosol] + phosphate [cytosol]
   Genes: g.206799.CDS.120 or g.206799.CDS.385 or g.206799.CDS.29 or (g.206799.CDS.1004 or g.206799.CDS.586 or g.206799.CDS.1361)

56. Glycyl-L-aspartate transport via ABC system
   ATP [cytosol] + Glycyl-L-aspartate [extracellular space] + H2O [cytosol] => ADP [cytosol] + Glycyl-L-aspartate [cytosol] + H+ [cytosol] + phosphate [cytosol]
   Genes: g.206799.CDS.120 or g.206799.CDS.385 or g.206799.CDS.29 or (g.206799.CDS.586 or g.206799.CDS.1004 or g.206799.CDS.1361)

57. Gly-Cys ABC transporter
   ATP [cytosol] + Gly-Cys [extracellular space] + H2O [cytosol] => ADP [cytosol] + Gly-Cys [cytosol] + H+ [cytosol] + phosphate [cytosol]
   Genes: g.206799.CDS.120 or g.206799.CDS.385 or g.206799.CDS.29 or (g.206799.CDS.1361 or g.206799.CDS.586 or g.206799.CDS.1004)

58. Glycerol Transport via Channel
   Glycerol [cytosol] <=> Glycerol [extracellular space]

59. Glycyl-L-glutamine transport via ABC system
   ATP [cytosol] + Glycyl-L-glutamine [extracellular space] + H2O [cytosol] => ADP [cytosol] + Glycyl-L-glutamine [cytosol] + H+ [cytosol] + phosphate [cytosol]
   Genes: g.206799.CDS.120 or g.206799.CDS.385 or g.206799.CDS.29 or (g.206799.CDS.1361 or g.206799.CDS.586 or g.206799.CDS.1004)

60. Glycyl-L-glutamate transport via ABC system
   ATP [cytosol] + Glycyl-L-glutamate [extracellular space] + H2O [cytosol] => ADP [cytosol] + Glycyl-L-glutamate [cytosol] + H+ [cytosol] + phosphate [cytosol]
   Genes: g.206799.CDS.120 or g.206799.CDS.385 or g.206799.CDS.29 or (g.206799.CDS.1004 or g.206799.CDS.586 or g.206799.CDS.1361)

61. Transport of Glycylleucine by the Apical Pept1 Amino Acid Transporters
   Glycylleucine [extracellular space] + H+ [extracellular space] => Glycylleucine [cytosol] + H+ [cytosol]
   Genes: g.206799.CDS.120 or g.206799.CDS.385 or g.206799.CDS.29 or (g.206799.CDS.1361 or g.206799.CDS.1004 or g.206799.CDS.586)

62. Glycyl-L-methionine transport via ABC system
   ATP [cytosol] + Glycyl-L-methionine [extracellular space] + H2O [cytosol] => ADP [cytosol] + Glycyl-L-methionine [cytosol] + H+ [cytosol] + phosphate [cytosol]
   Genes: g.206799.CDS.120 or g.206799.CDS.385 or g.206799.CDS.29 or (g.206799.CDS.586 or g.206799.CDS.1004 or g.206799.CDS.1361)

63. Glycyl-L-phenylalanine transport via ABC system
   ATP [cytosol] + Glycylphenylalanine [extracellular space] + H2O [cytosol] => ADP [cytosol] + Glycylphenylalanine [cytosol] + H+ [cytosol] + phosphate [cytosol]
   Genes: g.206799.CDS.120 or g.206799.CDS.385 or g.206799.CDS.29 or (g.206799.CDS.1004 or g.206799.CDS.586 or g.206799.CDS.1361)

64. Glycyl-L-proline transport via ABC system
   ATP [cytosol] + Glycylproline [extracellular space] + H2O [cytosol] => ADP [cytosol] + Glycylproline [cytosol] + H+ [cytosol] + phosphate [cytosol]
   Genes: g.206799.CDS.120 or g.206799.CDS.385 or g.206799.CDS.29 or (g.206799.CDS.1004 or g.206799.CDS.586 or g.206799.CDS.1361)

65. Glycyl-L-tyrosine transport via ABC system
   ATP [cytosol] + Glycyl-L-tyrosine [extracellular space] + H2O [cytosol] => ADP [cytosol] + Glycyl-L-tyrosine [cytosol] + H+ [cytosol] + phosphate [cytosol]
   Genes: g.206799.CDS.120 or g.206799.CDS.385 or g.206799.CDS.29 or (g.206799.CDS.586 or g.206799.CDS.1004 or g.206799.CDS.1361)

66. Glycine Reversible Transport via Proton Symport
   Glycine [extracellular space] + H+ [extracellular space] <=> Glycine [cytosol] + H+ [cytosol]

67. Transport of Guanine
   Guanine [extracellular space] <=> Guanine [cytosol]

68. guanine transport in via proton symport
   Guanine [extracellular space] + H+ [extracellular space] => Guanine [cytosol] + H+ [cytosol]

69. H2O Transport via Diffusion
   H2O [extracellular space] <=> H2O [cytosol]
   Genes: unknown gene

70. Heme transport via ABC system, EC 3.6.3.41
   ATP [cytosol] + H2O [cytosol] + Protoheme [extracellular space] => ADP [cytosol] + H+ [cytosol] + Protoheme [cytosol] + phosphate [cytosol]
   Genes: unknown gene

71. Mercury (Hg+2) ABC transporter
   ATP [cytosol] + H2O [cytosol] + Hg2+ [cytosol] => ADP [cytosol] + H+ [cytosol] + Hg2+ [extracellular space] + phosphate [cytosol]
   Genes: g.206799.CDS.1473 or g.206799.CDS.637

72. Histamine transport out via proton symport
   H+ [cytosol] + histamium [cytosol] => H+ [extracellular space] + histamium [extracellular space]

73. L-histidine reversible transport via proton symport
   H+ [extracellular space] + L-histidine [extracellular space] <=> H+ [cytosol] + L-histidine [cytosol]

74. L-isoleucine transport via ABC system
   ATP [cytosol] + H2O [cytosol] + L-isoleucine [extracellular space] => ADP [cytosol] + H+ [cytosol] + L-isoleucine [cytosol] + phosphate [cytosol]
   Genes: g.206799.CDS.1553 or g.206799.CDS.1044 or g.206799.CDS.1206 or g.206799.CDS.1752 or g.206799.CDS.1363

75. L-isoleucine reversible transport via proton symport
   H+ [extracellular space] + L-isoleucine [extracellular space] <=> H+ [cytosol] + L-isoleucine [cytosol]
   Genes: g.206799.CDS.1719

76. Indole-3-acetate transport in via proton symport reversible
   H+ [extracellular space] + indole-3-acetate [extracellular space] <=> H+ [cytosol] + indole-3-acetate [cytosol]

77. Lactose transport via PEP:Pyr PTS
   Lactose [extracellular space] + Phosphoenolpyruvate [cytosol] => Lactose 6-phosphate [cytosol] + pyruvate [cytosol]
   Genes: (g.206799.CDS.203 or g.206799.CDS.773 or g.206799.CDS.436 or g.206799.CDS.333 or g.206799.CDS.920) or g.206799.CDS.266 or (g.206799.CDS.773 or g.206799.CDS.203 or g.206799.CDS.920 or g.206799.CDS.436 or g.206799.CDS.333)

78. L-leucine transport via ABC system
   ATP [cytosol] + H2O [cytosol] + L-leucine [extracellular space] => ADP [cytosol] + H+ [cytosol] + L-leucine [cytosol] + phosphate [cytosol]
   Genes: g.206799.CDS.1553 or g.206799.CDS.1044 or g.206799.CDS.1206 or g.206799.CDS.1752 or g.206799.CDS.1363

79. L-leucine reversible transport via proton symport
   H+ [extracellular space] + L-leucine [extracellular space] <=> H+ [cytosol] + L-leucine [cytosol]
   Genes: g.206799.CDS.1719

80. L-lysine transport via ABC system, EC 3.6.3.21
   ATP [cytosol] + H2O [cytosol] + L-lysinium(1+) [extracellular space] => ADP [cytosol] + H+ [cytosol] + L-lysinium(1+) [cytosol] + phosphate [cytosol]
   Genes: g.206799.CDS.1475

81. maltohexaose transport via ABC system
   ATP [cytosol] + H2O [cytosol] + Maltohexaose [extracellular space] => ADP [cytosol] + H+ [cytosol] + Maltohexaose [cytosol] + phosphate [cytosol]
   Genes: g.206799.CDS.1805 or g.206799.CDS.1713 or g.206799.CDS.1437

82. Maltotriose transport via ABC system, EC 3.6.3
   ATP [cytosol] + H2O [cytosol] + maltotriose [extracellular space] => ADP [cytosol] + H+ [cytosol] + maltotriose [cytosol] + phosphate [cytosol]
   Genes: unknown gene and g.206799.CDS.1713 and g.206799.CDS.1437 and g.206799.CDS.1805

83. maltose transport via ABC system, EC 3.6.3.19
   ATP [cytosol] + H2O [cytosol] + Maltose [extracellular space] => ADP [cytosol] + H+ [cytosol] + Maltose [cytosol] + phosphate [cytosol]
   Genes: ((g.206799.CDS.628 or g.206799.CDS.911) and (g.206799.CDS.589 or g.206799.CDS.406) and (g.206799.CDS.727 or g.206799.CDS.733)) or (g.206799.CDS.149 or g.206799.CDS.573) or (g.206799.CDS.1805 and g.206799.CDS.1713 and g.206799.CDS.1437)

84. maltose transport via PEP:Pyr PTS
   Maltose [extracellular space] + Phosphoenolpyruvate [cytosol] => Maltose 6-phosphate [cytosol] + pyruvate [cytosol]
   Genes: g.206799.CDS.208 and g.206799.CDS.160 and g.206799.CDS.354 and g.206799.CDS.160

85. mannotriose transport via ABC transporter
   ATP [cytosol] + H2O [cytosol] + mannotriose (beta-1,4) [extracellular space] => ADP [cytosol] + H+ [cytosol] + mannotriose (beta-1,4) [cytosol] + phosphate [cytosol]

86. D-mannose transport via PEP:Pyr PTS
   D-Mannose [extracellular space] + Phosphoenolpyruvate [cytosol] => D-Mannose 6-phosphate [cytosol] + pyruvate [cytosol]
   Genes: g.206799.CDS.60 or (g.206799.CDS.690 and g.206799.CDS.509 and g.206799.CDS.354 and g.206799.CDS.690 and g.206799.CDS.208)

87. L-methionyl-L-alanine transport via ABC system
   ATP [cytosol] + H2O [cytosol] + L-methionyl-L-alanine [extracellular space] => ADP [cytosol] + H+ [cytosol] + L-methionyl-L-alanine [cytosol] + phosphate [cytosol]
   Genes: g.206799.CDS.120 or g.206799.CDS.385 or g.206799.CDS.29 or (g.206799.CDS.586 or g.206799.CDS.1004 or g.206799.CDS.1361)

88. D-methionine transport via ABC system
   ATP [cytosol] + H2O [cytosol] + D-Methionine [extracellular space] => ADP [cytosol] + H+ [cytosol] + D-Methionine [cytosol] + phosphate [cytosol]
   Genes: g.206799.CDS.1444 and unknown gene and g.206799.CDS.1161

89. L-methionine S-oxide transport via ABC system
   ATP [cytosol] + H2O [cytosol] + L-Methionine Sulfoxide [extracellular space] => ADP [cytosol] + H+ [cytosol] + L-Methionine Sulfoxide [cytosol] + phosphate [cytosol]
   Genes: g.206799.CDS.1161 and g.206799.CDS.1444 and unknown gene

90. L-methionine-S-oxide reductase, reversible
   L-Methionine Sulfoxide + Reduced thioredoxin <=> H2O + L-methionine + Oxidized thioredoxin  (cytosol)
   Genes: g.206799.CDS.1838

91. L-methionine reversible transport via proton symport
   H+ [extracellular space] + L-methionine [extracellular space] <=> H+ [cytosol] + L-methionine [cytosol]

92. L-methionine R-oxide transport via ABC system
   ATP [cytosol] + H2O [cytosol] + L-methionine-R-sulfoxide [extracellular space] => ADP [cytosol] + H+ [cytosol] + L-methionine-R-sulfoxide [cytosol] + phosphate [cytosol]
   Genes: g.206799.CDS.1161 and g.206799.CDS.1444 and unknown gene

93. L-methionine transport via ABC system
   ATP [cytosol] + H2O [cytosol] + L-methionine [extracellular space] => ADP [cytosol] + H+ [cytosol] + L-methionine [cytosol] + phosphate [cytosol]
   Genes: g.206799.CDS.1161 and unknown gene and g.206799.CDS.1444

94. Menaquinone Secretion/ Uptake (Menaquinone 8)
   Menaquinone 8 [cytosol] <=> Menaquinone 8 [extracellular space]

95. mannitol transport via PEP:Pyr PTS
   D-Mannitol [extracellular space] + Phosphoenolpyruvate [cytosol] => D-Mannitol 1-phosphate [cytosol] + pyruvate [cytosol]
   Genes: unknown genes and g.206799.CDS.208 and g.206799.CDS.354

96. manganese transport via ABC system, EC 3.6.3.35
   ATP [cytosol] + H2O [cytosol] + Mn2+ [extracellular space] => ADP [cytosol] + H+ [cytosol] + Mn2+ [cytosol] + phosphate [cytosol]
   Genes: unknown gene and g.206799.CDS.1912 and g.206799.CDS.1777 and g.206799.CDS.1588

97. manganese transport in via proton symport
   H+ [extracellular space] + Mn2+ [extracellular space] => H+ [cytosol] + Mn2+ [cytosol]
   Genes: g.206799.CDS.68

98. Transport of Thf, Extracellular
   5-Methyltetrahydrofolate [cytosol] => 5-Methyltetrahydrofolate [extracellular space]

99. Nicotinic acid transport by proton symport reversible
   H+ [cytosol] + Nicotinate [cytosol] <=> H+ [extracellular space] + Nicotinate [extracellular space]

100. Transport of Ammonium ion
   Ammonium [extracellular space] <=> Ammonium [cytosol]
   Genes: g.206799.CDS.1001

101. nitrate transport in via nitrite antiport
   Nitrite [cytosol] + Nitrate [extracellular space] => Nitrite [extracellular space] + Nitrate [cytosol]

102. O2 Transport (Diffusion)
   O2 [extracellular space] <=> O2 [cytosol]
   Genes: unknown gene

103. ornithine transport via ABC system, EC 3.6.3.21
   ATP [cytosol] + H2O [cytosol] + Ornithine [extracellular space] => ADP [cytosol] + H+ [cytosol] + Ornithine [cytosol] + phosphate [cytosol]
   Genes: g.206799.CDS.1475

104. Lead (Pb+2) ABC transporter
   ATP [cytosol] + H2O [cytosol] + Lead [cytosol] => ADP [cytosol] + H+ [cytosol] + Lead [extracellular space] + phosphate [cytosol]
   Genes: g.206799.CDS.1473 or g.206799.CDS.637

105. L-phenylalanine reversible transport via proton symport
   H+ [extracellular space] + L-phenylalanine [extracellular space] <=> H+ [cytosol] + L-phenylalanine [cytosol]

106. phosphate transport via ABC system, EC 3.6.3.27
   ATP [cytosol] + H2O [cytosol] + phosphate [extracellular space] => ADP [cytosol] + H+ [cytosol] + 2 phosphate [cytosol]
   Genes: (g.206799.CDS.1276 or g.206799.CDS.1024) and (g.206799.CDS.1904 or g.206799.CDS.1889) and (g.206799.CDS.966 or g.206799.CDS.1059) and (g.206799.CDS.1683 or g.206799.CDS.1599 or g.206799.CDS.1465)

107. PIt7ir
   3 Sodium [extracellular space] + phosphate [extracellular space] => 3 Sodium [cytosol] + phosphate [cytosol]
   Genes: g.206799.CDS.853

108. Pantothenate transport via ECF transporter
   ATP [cytosol] + H2O [cytosol] + (R)-Pantothenate [extracellular space] => ADP [cytosol] + H+ [cytosol] + phosphate [cytosol] + (R)-Pantothenate [cytosol]

109. propionate transporter, irreversible
   propionate [cytosol] => propionate [extracellular space]

110. L-Proline Reversible Transport via Proton Symport
   H+ [extracellular space] + L-proline [extracellular space] <=> H+ [cytosol] + L-proline [cytosol]

111. Putrescine-ABC transport, EC 3.6.3.31
   ATP [cytosol] + H2O [cytosol] + Putrescine [extracellular space] => ADP [cytosol] + H+ [cytosol] + phosphate [cytosol] + Putrescine [cytosol]
   Genes: unknown gene and g.206799.CDS.1005 and g.206799.CDS.1917 and unknown genes and g.206799.CDS.1051 and g.206799.CDS.1618

112. Pyridoxamine transport via ECF transporter
   ATP [cytosol] + H2O [cytosol] + Pyridoxamine [extracellular space] => ADP [cytosol] + H+ [cytosol] + phosphate [cytosol] + Pyridoxamine [cytosol]

113. Pyridoxine transport via ECF transporter
   ATP [cytosol] + H2O [cytosol] + Pyridoxine [extracellular space] => ADP [cytosol] + H+ [cytosol] + phosphate [cytosol] + Pyridoxine [cytosol]

114. Pyridoxal transport via ECF transporter
   ATP [cytosol] + H2O [cytosol] + Pyridoxal [extracellular space] => ADP [cytosol] + H+ [cytosol] + phosphate [cytosol] + Pyridoxal [cytosol]

115. Ubiquinone-8 uptake via ABC transporter
   ATP [cytosol] + H2O [cytosol] + Ubiquinone-8 [extracellular space] => ADP [cytosol] + H+ [cytosol] + phosphate [cytosol] + Ubiquinone-8 [cytosol]

116. raffinose transport via ABC system (import)
   ATP [cytosol] + H2O [cytosol] + Raffinose [extracellular space] => ADP [cytosol] + H+ [cytosol] + phosphate [cytosol] + Raffinose [cytosol]

117. riboflavin transport in via proton symport reversible
   H+ [extracellular space] + Riboflavin [extracellular space] <=> H+ [cytosol] + Riboflavin [cytosol]
   Genes: g.206799.CDS.1561

118. salicin transport via PEP:Pyr PTS
   Phosphoenolpyruvate [cytosol] + Salicin [extracellular space] => pyruvate [cytosol] + Salicin 6-phosphate [cytosol]
   Genes: (g.206799.CDS.1605 or g.206799.CDS.1730 or g.206799.CDS.1494 or g.206799.CDS.1862) and g.206799.CDS.354 and (g.206799.CDS.1862 or g.206799.CDS.1605 or g.206799.CDS.1730 or g.206799.CDS.1494) and g.206799.CDS.208 and (g.206799.CDS.1730 or g.206799.CDS.1605 or g.206799.CDS.1494 or g.206799.CDS.1862)

119. D sorbitol transport via PEPPyr PTS
   Phosphoenolpyruvate [cytosol] + D-glucitol [extracellular space] => pyruvate [cytosol] + D-Sorbitol 6-phosphate [cytosol]
   Genes: unknown gene and g.206799.CDS.354 and unknown gene and g.206799.CDS.208 and unknown gene

120. L-serine reversible transport via proton symport
   H+ [extracellular space] + L-serine [extracellular space] <=> H+ [cytosol] + L-serine [cytosol]

121. Siroheme transport via ABC system
   ATP [cytosol] + H2O [cytosol] + Siroheme [extracellular space] => ADP [cytosol] + H+ [cytosol] + phosphate [cytosol] + Siroheme [cytosol]

122. sulfate transport in via proton symport
   H+ [extracellular space] + sulfate [extracellular space] <=> H+ [cytosol] + sulfate [cytosol]
   Genes: g.206799.CDS.1767

123. spermidine transport via ABC system, EC 3.6.3.31
   ATP [cytosol] + H2O [cytosol] + Spermidine [extracellular space] => ADP [cytosol] + H+ [cytosol] + phosphate [cytosol] + Spermidine [cytosol]
   Genes: unknown gene and g.206799.CDS.1917 and g.206799.CDS.1005 and unknown genes and g.206799.CDS.1051 and g.206799.CDS.1618

124. Dopamine transport out via proton symport
   H+ [cytosol] + serotonin(1+) [cytosol] => H+ [extracellular space] + serotonin(1+) [extracellular space]

125. stachyose transport via ABC system (import)
   ATP [cytosol] + H2O [cytosol] + Stachyose [extracellular space] => ADP [cytosol] + H+ [cytosol] + phosphate [cytosol] + Stachyose [cytosol]

126. succinate transport via proton symport
   H+ [extracellular space] + Succinate [extracellular space] <=> H+ [cytosol] + Succinate [cytosol]

127. sucrose transport via PEP:Pyr PTS
   Phosphoenolpyruvate [cytosol] + Sucrose [extracellular space] => pyruvate [cytosol] + Sucrose 6-phosphate [cytosol]
   Genes: g.206799.CDS.1546 and g.206799.CDS.1546 and g.206799.CDS.208 and g.206799.CDS.354

128. Tetrahydrofolate secretion
   5,6,7,8-Tetrahydrofolate [cytosol] => 5,6,7,8-Tetrahydrofolate [extracellular space]

129. Thymidine Transport in via Proton Symport Reversible
   H+ [extracellular space] + Thymidine [extracellular space] <=> H+ [cytosol] + Thymidine [cytosol]

130. Thiamine Transport in via Proton Antiport
   H+ [cytosol] + Thiamin [extracellular space] <=> H+ [extracellular space] + Thiamin [cytosol]
   Genes: unknown gene

131. L-threonine reversible transport via proton symport
   H+ [extracellular space] + L-threonine [extracellular space] <=> H+ [cytosol] + L-threonine [cytosol]

132. trehalose transport via PEP:Pyr PTS, EC 2.7.1.69
   Phosphoenolpyruvate [cytosol] + Trehalose [extracellular space] => pyruvate [cytosol] + alpha,alpha-Trehalose 6-phosphate [cytosol]
   Genes: unknown gene and g.206799.CDS.354 and unknown gene and g.206799.CDS.208

133. L-tryptophan reversible transport via proton symport
   H+ [extracellular space] + L-tryptophan [extracellular space] <=> H+ [cytosol] + L-tryptophan [cytosol]
   Genes: unknown gene

134. Tryptamine transport out via proton symport
   H+ [cytosol] + tryptaminium [cytosol] => H+ [extracellular space] + tryptaminium [extracellular space]

135. Tyramine transport in via proton symport reversible
   H+ [extracellular space] + tyraminium [extracellular space] <=> H+ [cytosol] + tyraminium [cytosol]

136. L-tyrosine reversible transport via proton symport
   H+ [extracellular space] + L-tyrosine [extracellular space] <=> H+ [cytosol] + L-tyrosine [cytosol]

137. uracil transport in via proton symport
   H+ [extracellular space] + uracil [extracellular space] => H+ [cytosol] + uracil [cytosol]
   Genes: g.206799.CDS.1759

138. Uridine Transport in via Proton Symport Reversible
   H+ [extracellular space] + Uridine [extracellular space] <=> H+ [cytosol] + Uridine [cytosol]

139. L-valine transport via ABC system
   ATP [cytosol] + H2O [cytosol] + L-valine [extracellular space] => ADP [cytosol] + H+ [cytosol] + phosphate [cytosol] + L-valine [cytosol]
   Genes: g.206799.CDS.1553 or g.206799.CDS.1044 or g.206799.CDS.1206 or g.206799.CDS.1752 or g.206799.CDS.1363

140. L-valine reversible transport via proton symport
   H+ [extracellular space] + L-valine [extracellular space] <=> H+ [cytosol] + L-valine [cytosol]
   Genes: g.206799.CDS.1719

141. xanthine transport in via proton symport
   H+ [extracellular space] + Xanthine [extracellular space] => H+ [cytosol] + Xanthine [cytosol]
   Genes: g.206799.CDS.306

142. zinc transport via ABC system, EC 3.6.3.5
   ATP [cytosol] + H2O [cytosol] + Zinc [extracellular space] => ADP [cytosol] + H+ [cytosol] + phosphate [cytosol] + Zinc [cytosol]
   Genes: g.206799.CDS.774 and (g.206799.CDS.189 or g.206799.CDS.1401) and unknown gene

143. Major Facilitator(MFS) TCDB:2.A.1.14.6
   Chloride [extracellular space] <=> Chloride [cytosol]
   Genes: g.206799.CDS.1386 or g.206799.CDS.614

144. Copper transport via ABC system, EC 3.6.3.4
   ATP [cytosol] + Cu2+ [extracellular space] + H2O [cytosol] => ADP [cytosol] + Cu2+ [cytosol] + H+ [cytosol] + phosphate [cytosol]
   Genes: g.206799.CDS.452 or g.206799.CDS.1567 or g.206799.CDS.637 or g.206799.CDS.1473

145. Copper export via ATPase, EC 3.6.3, 3.6.3.4
   ATP [cytosol] + Cu2+ [cytosol] + H2O [cytosol] => ADP [cytosol] + Cu2+ [extracellular space] + H+ [cytosol] + phosphate [cytosol]
   Genes: g.206799.CDS.452 or g.206799.CDS.1567 or g.206799.CDS.1473 or g.206799.CDS.637

146. Folate transport via proton simport
   Folate [extracellular space] + H+ [extracellular space] <=> Folate [cytosol] + H+ [cytosol]
   Genes: unknown gene

147. Folate secretion
   Folate [cytosol] => Folate [extracellular space]

148. potassium transport via uniport reversible (facilitated diffusion)
   potassium [extracellular space] <=> potassium [cytosol]
   Genes: g.206799.CDS.718

149. potassium proton antiporter irreversible
   H+ [extracellular space] + potassium [cytosol] => H+ [cytosol] + potassium [extracellular space]
   Genes: g.206799.CDS.1341 or g.206799.CDS.968 or g.206799.CDS.1653 or g.206799.CDS.1233

150. malate-H+/na1[c]-lactate antiporter
   2 H+ [extracellular space] + (S)-lactate [cytosol] + (S)-malate(2-) [extracellular space] + Sodium [cytosol] <=> 2 H+ [cytosol] + (S)-lactate [extracellular space] + (S)-malate(2-) [cytosol] + Sodium [extracellular space]
   Genes: g.206799.CDS.1064

151. L-lactate reversible transport via proton symport irreversible
   H+ [extracellular space] + (S)-lactate [extracellular space] => H+ [cytosol] + (S)-lactate [cytosol]

152. Na+ lactate / malate H+ antiporter
   H+ [cytosol] + (R)-lactate [extracellular space] + (S)-malate(2-) [cytosol] + Sodium [extracellular space] <=> H+ [extracellular space] + (R)-lactate [cytosol] + (S)-malate(2-) [extracellular space] + Sodium [cytosol]
   Genes: g.206799.CDS.1064

153. na1[c]/malate symporter
   (S)-malate(2-) [extracellular space] + Sodium [extracellular space] <=> (S)-malate(2-) [cytosol] + Sodium [cytosol]
   Genes: g.206799.CDS.1064

154. magnesium transport via ABC system, EC 3.6.3.2
   ATP [cytosol] + H2O [cytosol] + magnesium [extracellular space] => ADP [cytosol] + H+ [cytosol] + magnesium [cytosol] + phosphate [cytosol]
   Genes: unknown gene

155. magnesium transport in/out via permease (no H+)
   magnesium [cytosol] <=> magnesium [extracellular space]
   Genes: g.206799.CDS.1774

Genes: g.206799.CDS.208, g.206799.CDS.354, g.206799.CDS.120, g.206799.CDS.385, g.206799.CDS.29, g.206799.CDS.1004, g.206799.CDS.586, g.206799.CDS.1361, g.206799.CDS.1862, g.206799.CDS.1605, g.206799.CDS.1730, g.206799.CDS.1494, g.206799.CDS.733, g.206799.CDS.727, g.206799.CDS.628, g.206799.CDS.911, g.206799.CDS.589, g.206799.CDS.406, g.206799.CDS.573, g.206799.CDS.149, g.206799.CDS.1558, g.206799.CDS.1712, g.206799.CDS.1359, g.206799.CDS.637, g.206799.CDS.1473, g.206799.CDS.487, g.206799.CDS.1902, g.206799.CDS.684, g.206799.CDS.1107, g.206799.CDS.1441, g.206799.CDS.855, g.206799.CDS.1774, g.206799.CDS.1554, g.206799.CDS.211, g.206799.CDS.452, g.206799.CDS.1567, g.206799.CDS.99, g.206799.CDS.202, g.206799.CDS.1874, g.206799.CDS.160, g.206799.CDS.1022, g.206799.CDS.1553, g.206799.CDS.1044, g.206799.CDS.1206, g.206799.CDS.1752, g.206799.CDS.1363, g.206799.CDS.1719, g.206799.CDS.718, g.206799.CDS.1341, g.206799.CDS.968, g.206799.CDS.1653, g.206799.CDS.1233, g.206799.CDS.203, g.206799.CDS.773, g.206799.CDS.436, g.206799.CDS.333, g.206799.CDS.920, g.206799.CDS.266, g.206799.CDS.1475, g.206799.CDS.1064, g.206799.CDS.1805, g.206799.CDS.1713, g.206799.CDS.1437, g.206799.CDS.60, g.206799.CDS.690, g.206799.CDS.509, g.206799.CDS.1444, g.206799.CDS.1161, g.206799.CDS.1838, g.206799.CDS.1912, g.206799.CDS.1777, g.206799.CDS.1588, g.206799.CDS.68, g.206799.CDS.1001, g.206799.CDS.1276, g.206799.CDS.1024, g.206799.CDS.1904, g.206799.CDS.1889, g.206799.CDS.966, g.206799.CDS.1059, g.206799.CDS.1683, g.206799.CDS.1599, g.206799.CDS.1465, g.206799.CDS.853, g.206799.CDS.1005, g.206799.CDS.1917, g.206799.CDS.1051, g.206799.CDS.1618, g.206799.CDS.1561, g.206799.CDS.1767, g.206799.CDS.1546, g.206799.CDS.1759, g.206799.CDS.306, g.206799.CDS.774, g.206799.CDS.189, g.206799.CDS.1401, g.206799.CDS.1386, g.206799.CDS.614

Subsystem: Transport, extracellular